Cardiolipin Biosynthesis CL(i-15:0/i-15:0/i-20:0/25:0) (PW453025)

Organism: Homo sapiens
Category: Metabolic

Reactions among these elements
1. Dihydroxyacetone phosphate + NADH => Glycerol 3-phosphate + NAD; catalyst: Glycerol-3-phosphate dehydrogenase [NAD(+)], cytoplasmic (GPD1)
2. Isopentadecanoyl-CoA + Glycerol 3-phosphate => Coenzyme A + LysoPA(i-15:0/0:0); catalyst: Glycerol-3-phosphate acyltransferase

Proteins
Glycerol-3-phosphate dehydrogenase [NAD(+)], cytoplasmic (GPD1, P21695); 1-Acyl-sn-glycerol-3-phosphate acyltransferase epsilon (AGPAT5, Q9NUQ2); Phosphatidate cytidylyltransferase 2 (CDS2, O95674); CDP-diacylglycerol--glycerol-3-phosphate 3-phosphatidyltransferase, mitochondrial (PGS1, Q32NB8); Phosphatidylglycerophosphatase and protein-tyrosine phosphatase 1 (PTPMT1, Q8WUK0); Cardiolipin synthase (CRLS1, Q9UJA2); Glycerol-3-phosphate acyltransferase

Genes in the diagram
GPAM

Metabolites
CDP-DG(i-15:0/i-15:0); Coenzyme A; Cytidine monophosphate; Cytidine triphosphate; Dihydroxyacetone phosphate; Glycerol 3-phosphate; Hydrogen Ion; Isopentadecanoyl-CoA; LysoPA(i-15:0/0:0); NAD; NADH; PA(i-15:0/i-15:0); PG(16:0/16:0); Phosphate; Pyrophosphate; Water

Description
Cardiolipin (CL) is an important component of the inner mitochondrial membrane where it constitutes about 20% of the total lipid composition. It is essential for the optimal function of numerous enzymes that are involved in mitochondrial energy metabolism (Wikipedia). Cardiolipin biosynthesis occurs mainly in the mitochondria, but there also exists an alternative synthesis route for CDP-diacylglycerol that takes place in the endoplasmic reticulum. This second route may supplement this pathway. All membrane-localized enzymes are coloured dark green in the image. First, dihydroxyacetone phosphate (or glycerone phosphate) from glycolysis is used by the cytosolic enzyme glycerol-3-phosphate dehydrogenase [NAD(+)] to synthesize sn-glycerol 3-phosphate. Second, the mitochondrial outer membrane enzyme glycerol-3-phosphate acyltransferase esterifies an acyl-group to the sn-1 position of sn-glycerol 3-phosphate to form 1-acyl-sn-glycerol 3-phosphate (lysophosphatidic acid or LPA). Third, the enzyme 1-acyl-sn-glycerol-3-phosphate acyltransferase converts LPA into phosphatidic acid (PA or 1,2-diacyl-sn-glycerol 3-phosphate) by esterifying an acyl-group to the sn-2 position of the glycerol backbone. PA is then transferred to the inner mitochondrial membrane to continue cardiolipin synthesis. Fourth, magnesium-dependent phosphatidate cytidylyltransferase catalyzes the conversion of PA into CDP-diacylglycerol. Fifth, CDP-diacylglycerol--glycerol-3-phosphate 3-phosphatidyltransferase synthesizes phosphatidylglycerophosphate (PGP). Sixth, phosphatidylglycerophosphatase and protein-tyrosine phosphatase dephosphorylates PGP to form phosphatidylglycerol (PG). Last, cardiolipin synthase catalyzes the synthesis of cardiolipin by transferring a phosphatidyl group from a second CDP-diacylglycerol to PG. It requires a divalent metal cation cofactor.

References
PMID 16678169, PMID 21173190, PMID 22409430, PMID 18238778, PMID 16460752